One subsystem of AGORA2 Escherichia coli H299, a genome-scale metabolic model of Escherichia coli H299, version 2.01: 181 reactions and 3 genes.

1. 1-hydroxy S-ibuprofen beta-glucuronidase
   1-hydroxy S-ibuprofen-glucuronide + H2O -> 1-hydroxy S-ibuprofen + D-glucuronate + H+  (cytosol)
   Genes: 656393.3.2407_56.peg

2. 1-OH-midazolam-glucuronide beta-glucuronidase
   1-OH-midazolam-glucuronide + H2O -> 1-OH-midazolam + D-glucuronate  (cytosol)
   Genes: 656393.3.2407_56.peg

3. 2-hydroxy-atorvastatin-acyl-glucuronide beta-glucuronidase
   2-hydroxy-atorvastatin-acyl-glucuronide + H2O -> 2-hydroxy-atorvastatin-acid / ortho-hydroxy-atorvastatin acid + D-glucuronate + H+  (cytosol)
   Genes: 656393.3.2407_56.peg

4. 2-hydroxy-atorvastatin-lactone-glucuronide beta-glucuronidase
   2-hydroxy-atorvastatin-lactone-glucuronide + H2O -> 2-hydroxy-atorvastatin-lactone / ortho-hydroxy-atorvastatin lactone + D-glucuronate  (cytosol)
   Genes: 656393.3.2407_56.peg

5. 2-hydroxy-S-ibuprofen beta-glucuronidase
   2-hydroxy S-ibuprofen-glucuronide + H2O -> 2-hydroxy-S-ibuprofen + D-glucuronate + H+  (cytosol)
   Genes: 656393.3.2407_56.peg

6. 2-Hydroxy Carbamazepine Glucuronide beta-glucuronidase
   2-Hydroxy Carbamazepine Glucuronide + H2O -> 2-Hydroxycarbamazepine + D-glucuronate  (cytosol)
   Genes: 656393.3.2407_56.peg

7. 2-Hydroxymetronidazole Glucuronide beta-glucuronidase
   2-Hydroxymetronidazole Glucuronide + H2O -> 2-Hydroxymetronidazole + D-glucuronate  (cytosol)
   Genes: 656393.3.2407_56.peg

8. 3-hydroxy S-ibuprofen beta-glucuronidase
   3-hydroxy S-ibuprofen-glucuronide + H2O -> 3-hydroxy S-ibuprofen + D-glucuronate + H+  (cytosol)
   Genes: 656393.3.2407_56.peg

9. 3-Hydroxy Carbamazepine Glucuronide beta-glucuronidase
   3-Hydroxy Carbamazepine Glucuronide + H2O -> 3-Hydroxycarbamazepine + D-glucuronate  (cytosol)
   Genes: 656393.3.2407_56.peg

10. 3-Hydroxydesloratadine Glucuronide beta-glucuronidase
   3-Hydroxydesloratadine Glucuronide + H2O -> 3-Hydroxydesloratadine + D-glucuronate  (cytosol)
   Genes: 656393.3.2407_56.peg

11. 3-Hydroxy N-Desethylamiodarone Glucuronide (3-Hydroxy_MDEA_Glc) (M15) beta-glucuronidase
   3-Hydroxy N-Desethylamiodarone Glucuronide (3-Hydroxy_MDEA_Glc) (M15) + H2O -> 3-Hydroxy N-Desethylamiodarone (3-Hydroxy_MDEA) (M8) + D-glucuronate  (cytosol)
   Genes: 656393.3.2407_56.peg

12. 3-Hydroxymorphinan O-Glucuronide beta-glucuronidase
   3-Hydroxymorphinan O-Glucuronide + H2O -> 3-Hydroxymorphinan + D-glucuronate  (cytosol)
   Genes: 656393.3.2407_56.peg

13. 4-Dehydroxytempol 1-O-Glucuronide beta-glucuronidase
   4-Dehydroxytempol 1-O-Glucuronide + H2O -> 4-Dehydroxytempol + D-glucuronate + H+  (cytosol)
   Genes: 656393.3.2407_56.peg

14. 4-OH-midazolam-glucuronide beta-glucuronidase
   4-OH-midazolam-glucuronide + H2O -> 4-OH-midazolam + D-glucuronate  (cytosol)
   Genes: 656393.3.2407_56.peg

15. 4-Hydroxydiclofenac Glucuronide beta-glucuronidase
   4-Hydroxydiclofenac Glucuronide + H2O -> 4-Hydroxydiclofenac + D-glucuronate + H+  (cytosol)
   Genes: 656393.3.2407_56.peg

16. 4-Hydroxybenzyl Ketoprofen Glucuronide beta-glucuronidase
   4-Hydroxybenzyl Ketoprofen Glucuronide + H2O -> 4-Hydroxybenzyl Ketoprofen + D-glucuronate + H+  (cytosol)
   Genes: 656393.3.2407_56.peg

17. 4-Hydroxy Levamisole Glucuronide beta-glucuronidase
   4-Hydroxy Levamisole Glucuronide + H2O -> 4-Hydroxy Levamisole (M1) + D-glucuronate  (cytosol)
   Genes: 656393.3.2407_56.peg

18. 4-Hydroxymethamphetamine Glucuronide beta-glucuronidase
   4-Hydroxymethamphetamine Glucuronide + H2O -> 4-Hydroxymethamphetamine + D-glucuronate + H+  (cytosol)
   Genes: 656393.3.2407_56.peg

19. 4-Hydroxypropranolol Glucuronide beta-glucuronidase
   4-Hydroxypropranolol Glucuronide + H2O -> 4-Hydroxypropanolol + D-glucuronate  (cytosol)
   Genes: 656393.3.2407_56.peg

20. 4-Hydroxy Triazolam Glucuronide beta-glucuronidase
   4-Hydroxy Triazolam Glucuronide + H2O -> 4-Hydroxytriazolam + D-glucuronate  (cytosol)
   Genes: 656393.3.2407_56.peg

21. 4-Hydroxyvoriconazole Glucuronide beta-glucuronidase
   4-Hydroxyvoriconazole Glucuronide + H2O -> 4-Hydroxyvoriconazole + D-glucuronate + H+  (cytosol)
   Genes: 656393.3.2407_56.peg

22. 5-hydroxy-fluvastatin-glucuronide beta-glucuronidase
   5-hydroxy-fluvastatin-glucuronide + H2O -> 5-hydroxy-fluvastatin + D-glucuronate  (cytosol)
   Genes: 656393.3.2407_56.peg

23. 5-Hydroxy-Sulfapyridine-O-Glucuronide beta-glucuronidase
   5-Hydroxy-Sulfapyridine-O-Glucuronide + H2O -> 5-Hydroxy-Sulfapyridine + D-glucuronate + H+  (cytosol)
   Genes: 656393.3.2407_56.peg

24. 6-beta-OH-gliclazide-glucuronide beta-glucuronidase
   6-beta-OH-gliclazide-glucuronide + H2O -> 6-beta-OH-gliclazide + D-glucuronate  (cytosol)
   Genes: 656393.3.2407_56.peg

25. 6-hydroxy-fluvastatin-glucuronide beta-glucuronidase
   6-hydroxy-fluvastatin-glucuronide + H2O -> 6-hydroxy-fluvastatin + D-glucuronate  (cytosol)
   Genes: 656393.3.2407_56.peg

26. 7-beta-OH-gliclazide beta-glucuronidase
   7-beta-OH-gliclazide-glucuronide + H2O -> 7-beta-OH-gliclazide + D-glucuronate  (cytosol)
   Genes: 656393.3.2407_56.peg

27. 7-hydroxy-Efavirenz Glucuronide beta-glucuronidase
   7-hydroxy-Efavirenz Glucuronide + H2O -> 7-hydroxy-Efavirenz + D-glucuronate + H+  (cytosol)
   Genes: 656393.3.2407_56.peg

28. 8 14-Dihydroxyefavirenz Glucuronide beta-glucuronidase
   8,14-Dihydroxyefavirenz Glucuronide + H2O -> 8,14-Dihydroxyefavirenz + D-glucuronate + H+  (cytosol)
   Genes: 656393.3.2407_56.peg

29. 8-hydroxy-Efavirenz Glucuronide beta-glucuronidase
   8-hydroxy-Efavirenz Glucuronide + H2O -> 8-hydroxy-Efavirenz + D-glucuronate + H+  (cytosol)
   Genes: 656393.3.2407_56.peg

30. 5-aminosalicylic acid acetylation
   5-Aminosalicylic Acid (Mesalamine) + Acetyl-CoA -> N-Acetyl-5-Aminosalicylic Acid + CoA  (cytosol)
   Genes: 656393.3.2215_48.peg

31. Acetaminophen glucuronide beta-glucuronidase
   Acetaminophen glucuronide + H2O -> acetaminophen/ paracetamol + D-glucuronate  (cytosol)
   Genes: 656393.3.2407_56.peg

32. Acetaminophen Glucuronide beta-glucuronidase
   Acetaminophen Glucuronide + H2O -> acetaminophen/ paracetamol + D-glucuronate  (cytosol)
   Genes: 656393.3.2407_56.peg

33. Acetyl 4-Aminobenzoylglycine Glucuronide beta-glucuronidase
   Acetyl 4-Aminobenzoylglycine Glucuronide + H2O -> Acetyl 4-Aminobenzoylglycine + D-glucuronate  (cytosol)
   Genes: 656393.3.2407_56.peg

34. Glycerone Phosphate Phosphohydrolase (Fostamatinib), periplasmatic
   O2 [periplasm] + R788 (Fostamatinib) [periplasm] -> CO2 [periplasm] + H+ [cytosol] + phosphate [cytosol] + R406 [periplasm]

35. 4-Hydroxyalprazolam Glucuronide beta-glucuronidase
   4-Hydroxyalprazolam Glucuronide + H2O -> 4-Hydroxyalprazolam + D-glucuronate  (cytosol)
   Genes: 656393.3.2407_56.peg

36. Alpha-Hydroxyalprazolam Glucuronide beta-glucuronidase
   Alpha-Hydroxyalprazolam Glucuronide + H2O -> Alpha-Hydroxyalprazolam + D-glucuronate  (cytosol)
   Genes: 656393.3.2407_56.peg

37. Desmethylalfentanil Glucuronide (AM14 Glucuronide) beta-glucuronidase
   Desmethylalfentanil Glucuronide (AM14 Glucuronide) + H2O -> Desmethylalfentanil (AM14) + D-glucuronate + H+  (cytosol)
   Genes: 656393.3.2407_56.peg

38. AM1c-glucuronide (cyclosporine) beta-glucuronidase
   AM1c-glucuronide (cyclosporine) + H2O -> AM1c (cyclosporine) + D-glucuronate  (cytosol)
   Genes: 656393.3.2407_56.peg

39. N-(4-Hydroxyphenyl)Propanamide Glucuronide (AM5 Glucuronide) beta-glucuronidase
   N-(4-Hydroxyphenyl)Propanamide Glucuronide (AM5 Glucuronide) + H2O -> N-(4-Hydroxyphenyl)Propanamide (AM5) + D-glucuronate + H+  (cytosol)
   Genes: 656393.3.2407_56.peg

40. Desmethylnoralfentanil Glucuronide (AM6 Glucuronide) beta-glucuronidase
   Desmethylnoralfentanil Glucuronide (AM6 Glucuronide) + H2O -> Desmethylnoralfentanil (AM6) + D-glucuronate + H+  (cytosol)
   Genes: 656393.3.2407_56.peg

41. Carboxylamiodarone Glucuronide (M19) beta-glucuronidase
   Carboxylamiodarone Glucuronide (M19) + H2O -> Carboxylamiodarone (M12) + D-glucuronate + H+  (cytosol)
   Genes: 656393.3.2407_56.peg

42. Amiodarone Glucuronide (M16) beta-glucuronidase
   Amiodarone Glucuronide (M16) + H2O -> Amiodarone + D-glucuronate + H+  (cytosol)
   Genes: 656393.3.2407_56.peg

43. Amantadine M6 Glucuronide beta-glucuronidase
   Amantadine M6 Glucuronide + H2O -> Oxidation Product Of M3 M6 + D-glucuronate  (cytosol)
   Genes: 656393.3.2407_56.peg

44. 4-Aminobenzoylglycine Glucuronide beta-glucuronidase
   4-Aminobenzoylglycine Glucuronide + H2O -> 4-Aminobenzoylglycine + D-glucuronate  (cytosol)
   Genes: 656393.3.2407_56.peg

45. atorvastatin-acyl-glucuronide / G2 beta-glucuronidase
   atorvastatin-acyl-glucuronide / G2 -> atorvastatin-lactone + D-glucuronate  (cytosol)
   Genes: 656393.3.2407_56.peg

46. atorvastatin-ether-glucuronide -G1 beta-glucuronidase
   atorvastatin-ether-glucuronide -G1 + 2 H2O -> atorvastatin-acid + 2 D-glucuronate  (cytosol)
   Genes: 656393.3.2407_56.peg

47. atorvastatin-lactone-ether-glucuronide / G3 beta-glucuronidase
   atorvastatin-lactone-ether-glucuronide / G3 + H2O -> atorvastatin-lactone + D-glucuronate  (cytosol)
   Genes: 656393.3.2407_56.peg

48. Bis-(P-Hydroxy-Phenyl)-Pyridyl-2-Methane Glucuronide beta-glucuronidase
   Bis-(P-Hydroxy-Phenyl)-Pyridyl-2-Methane Glucuronide + H2O -> (Bis-(P-Hydroxyphenyl)-Pyridyl-2-Methane + D-glucuronate + H+  (cytosol)
   Genes: 656393.3.2407_56.peg

49. BILR M10 beta-glucuronidase
   BILR M10 + H2O -> BILR 355 + D-glucuronate + H+  (cytosol)
   Genes: 656393.3.2407_56.peg

50. BILR M12 beta-glucuronidase
   BILR M12 + H2O -> BILR M7 + D-glucuronate + H+  (cytosol)
   Genes: 656393.3.2407_56.peg

51. BILR M15 beta-glucuronidase
   BILR M15 + H2O -> BILR M14 + D-glucuronate + H+  (cytosol)
   Genes: 656393.3.2407_56.peg

52. BILR M16 beta-glucuronidase
   BILR M16 + H2O -> BILR 355 + D-glucuronate + H+  (cytosol)
   Genes: 656393.3.2407_56.peg

53. Bosentan Glucuronide beta-glucuronidase
   Bosentan Glucuronide + H2O -> Bosentan + D-glucuronate + H+  (cytosol)
   Genes: 656393.3.2407_56.peg

54. Benzoic Acid Glucuronide beta-glucuronidase
   Benzoic Acid Glucuronide + H2O -> benzoate + D-glucuronate + H+  (cytosol)
   Genes: 656393.3.2407_56.peg

55. S-carboxy ibuprofen beta-glucuronidase
   S-carboxy ibuprofen glucuronide + H2O -> S-carboxy ibuprofen + D-glucuronate + H+  (cytosol)
   Genes: 656393.3.2407_56.peg

56. Carbamazepine Glucuronide beta-glucuronidase
   Carbamazepine Glucuronide + H2O -> Carbamazepine + D-glucuronate  (cytosol)
   Genes: 656393.3.2407_56.peg

57. Cytochrome Cbb3 oxidase (Ubiquinol), periplasmatic
   4 H+ [cytosol] + 0.5 O2 [cytosol] + Ubiquinol-8 [cytosol] -> H2O [cytosol] + 4 H+ [periplasm] + Ubiquinone-8 [cytosol]

58. CD6168 Glucuronide beta-glucuronidase
   CD6168 Glucuronide + H2O -> CD6168 + D-glucuronate + 2 H+  (cytosol)
   Genes: 656393.3.2407_56.peg

59. Chloramphenicol 3-Glucuronide beta-glucuronidase
   Chloramphenicol 3-Glucuronide + H2O -> Chloramphenicol + D-glucuronate  (cytosol)
   Genes: 656393.3.2407_56.peg

60. Carboxycelecoxib Glucuronide beta-glucuronidase
   Carboxycelecoxib Glucuronide + H2O -> Carboxycelecoxib + D-glucuronate + H+  (cytosol)
   Genes: 656393.3.2407_56.peg

61. Celecoxib Glucuronide beta-glucuronidase
   Celecoxib Glucuronide + H2O -> Celecoxib + D-glucuronate  (cytosol)
   Genes: 656393.3.2407_56.peg

62. Clopidogrel Acyl-Beta-D-Glucuronide beta-glucuronidase
   Clopidogrel Acyl-Beta-D-Glucuronide + H2O -> Clopidogrel Carboxylic Acid + D-glucuronate  (cytosol)
   Genes: 656393.3.2407_56.peg

63. cerivastatin-M1-glucuronide beta-glucuronidase
   cerivastatin-M1-glucuronide + H2O -> cerivastatin-M1 + D-glucuronate  (cytosol)
   Genes: 656393.3.2407_56.peg

64. cerivastatin-M23-glucuronide beta-glucuronidase
   cerivastatin-M23-glucuronide + H2O -> cerivastatin-M23 + D-glucuronate  (cytosol)
   Genes: 656393.3.2407_56.peg

65. Deaminated Amiodarone Glucuronide (M14) beta-glucuronidase
   Deaminated Amiodarone Glucuronide (M14) + H2O -> Deaminated Amiodarone (M5) + D-glucuronate  (cytosol)
   Genes: 656393.3.2407_56.peg

66. Diclofenac Acyl Glucuronide beta-glucuronidase
   Diclofenac Acyl Glucuronide + H2O -> Diclofenac + D-glucuronate + H+  (cytosol)
   Genes: 656393.3.2407_56.peg

67. Di-N-Desethylamiodarone Glucuronide Conjugate (DDEA_Glc) beta-glucuronidase
   Di-N-Desethylamiodarone Glucuronide Conjugate (DDEA_Glc) + H2O -> Di-N-Desethylamiodarone (DDEA) + D-glucuronate  (cytosol)
   Genes: 656393.3.2407_56.peg

68. Desmethylastemozole Glucuronide beta-glucuronidase
   Desmethylastemozole Glucuronide + H2O -> Desmethylastemizole + D-glucuronate  (cytosol)
   Genes: 656393.3.2407_56.peg

69. Digoxin 16-Glucuronide beta-glucuronidase
   Digoxin 16-Glucuronide + H2O -> Digoxin + D-glucuronate + H+  (cytosol)
   Genes: 656393.3.2407_56.peg

70. Deleobuvir Glucuronide beta-glucuronidase
   Deleobuvir Glucuronide + H2O -> Deleobuvir + D-glucuronate + 2 H+  (cytosol)
   Genes: 656393.3.2407_56.peg

71. Donepezil Metabolite M11 beta-glucuronidase
   Donepezil Metabolite M11 + H2O -> 6-O-Desmethyldonepezil + D-glucuronate  (cytosol)
   Genes: 656393.3.2407_56.peg

72. Donepezil Metabolite M12 beta-glucuronidase
   Donepezil Metabolite M12 + H2O -> 5-O-Desmethyl Donepezil + D-glucuronate  (cytosol)
   Genes: 656393.3.2407_56.peg

73. Donepezil Metabolite M13 beta-glucuronidase
   Donepezil Metabolite M13 + H2O -> Donepezil Metabolite M9 + D-glucuronate  (cytosol)
   Genes: 656393.3.2407_56.peg

74. Donepezil Metabolite M14 beta-glucuronidase
   Donepezil Metabolite M14 + H2O -> Donepezil Metabolite M9 + D-glucuronate  (cytosol)
   Genes: 656393.3.2407_56.peg

75. Etravarine Dihydroxylated Glucuronide beta-glucuronidase
   Etravarine Dihydroxylated Glucuronide + H2O -> Etravarine Dihydroxylated (M4, M5, M6) + D-glucuronate + H+  (cytosol)
   Genes: 656393.3.2407_56.peg

76. Dihydroxyvoriconazole Glucuronide beta-glucuronidase
   Dihydroxyvoriconazole Glucuronide + H2O -> Dihydroxyvoriconazole + D-glucuronate + H+  (cytosol)
   Genes: 656393.3.2407_56.peg

77. Dextrorphan O-Glucuronide beta-glucuronidase
   Dextrorphan O-Glucuronide + H2O -> Dextrorphan + D-glucuronate + H+  (cytosol)
   Genes: 656393.3.2407_56.peg

78. Efavirenz Glucuronide beta-glucuronidase
   Efavirenz Glucuronide + H2O -> Efavirenz + D-glucuronate + H+  (cytosol)
   Genes: 656393.3.2407_56.peg

79. Eltrombopag Glucuronide (M2) beta-glucuronidase
   Eltrombopag Glucuronide (M2) + H2O -> Eltrombopag + D-glucuronate + H+  (cytosol)
   Genes: 656393.3.2407_56.peg

80. Eltrombopag M4 (Glucuronide Conjugate) beta-glucuronidase
   Eltrombopag M4 (Glucuronide Conjugate) + H2O -> D-glucuronate + H+ + Sb_Y (Intermediate Of M4)  (cytosol)
   Genes: 656393.3.2407_56.peg

81. Estradiol-17-glucuronide beta-glucuronidase
   17beta-estradiol 3-glucosiduronic acid + H2O -> Estradiol c + D-glucuronate + H+  (cytosol)
   Genes: 656393.3.2407_56.peg

82. Estriol-16-glucuronide beta-glucuronidase
   16-Glucuronide-estriol + H2O -> Estriol c + D-glucuronate + H+  (cytosol)
   Genes: 656393.3.2407_56.peg

83. Estrone-3-glucuronide beta-glucuronidase
   estrone 3-glucosiduronic acid + H2O -> Estrone cytosol + D-glucuronate + H+  (cytosol)
   Genes: 656393.3.2407_56.peg

84. Ezetimibe Glucuronide beta-glucuronidase
   Ezetimibe Glucuronide + H2O -> Ezetimibe + D-glucuronate  (cytosol)
   Genes: 656393.3.2407_56.peg

85. Cytosine Deaminase (5-Fluorocytosine)
   5-Fluorocytosine + H2O + H+ -> 5-Fluorouracil + Ammonium  (cytosol)
   Genes: 656393.3.984.peg

86. Cytosine Deaminase (5-Fluorocytosine), periplasmatic
   5-Fluorocytosine + H2O + H+ -> 5-Fluorouracil + Ammonium  (periplasm)

87. fluvstatin-glucuronide beta-glucuronidase
   fluvstatin-glucuronide + H2O -> fluvastatin + D-glucuronate  (cytosol)
   Genes: 656393.3.2407_56.peg

88. des-isopropyl-dihydro-fluvastatin-tetranor-glucuronide beta-glucuronidase
   des-isopropyl-dihydro-fluvastatin-tetranor-glucuronide + H2O -> des-isopropyl-dihydro-fluvastatin-tetranor + D-glucuronate  (cytosol)
   Genes: 656393.3.2407_56.peg

89. Galantamine Glucuronide beta-glucuronidase
   Galantamine Glucuronide + H2O -> D-glucuronate + Galantamine  (cytosol)
   Genes: 656393.3.2407_56.peg

90. Gemfibrozil 1-O-Beta-Glucuronide beta-glucuronidase
   Gemfibrozil 1-O-Beta-Glucuronide + H2O -> D-glucuronate + Gemfibrozil + H+  (cytosol)
   Genes: 656393.3.2407_56.peg

91. M3 Glucuronide beta-glucuronidase
   M3 Glucuronide + H2O -> D-glucuronate + Gemfibrozil M3 (Benzoic Acid Metabolite) + H+  (cytosol)
   Genes: 656393.3.2407_56.peg

92. M2 Glucuronide beta-glucuronidase
   M2 Glucuronide + H2O -> D-glucuronate + Gemfibrozil M2 (Benzyl Alcohol Metabolite) + H+  (cytosol)
   Genes: 656393.3.2407_56.peg

93. M1 Glucuronide beta-glucuronidase
   M1 Glucuronide + H2O -> D-glucuronate + Gemfibrozil M1 (4-Ring Hydroxylated Metabolite) + H+  (cytosol)
   Genes: 656393.3.2407_56.peg

94. glucuronide-thiomethyl-acetaminophen conjugate beta-glucuronidase
   glucuronide-thiomethyl-acetaminophen conjugate + H2O -> D-glucuronate + thiomethyl-conjugate-acetaminophen  (cytosol)
   Genes: 656393.3.2407_56.peg

95. H+/K+ Gastric/Non-Gastric P-ATPase And ABC ATPase, periplasmatic, EC 3.6.3.10, 3.6.3.12
   ATP [cytosol] + H2O [cytosol] + potassium [periplasm] -> ADP [cytosol] + H+ [periplasm] + potassium [cytosol] + phosphate [cytosol]

96. Hesperetin 3 7-Diglucuronide beta-glucuronidase
   H2O + Hesperetin 3,7-Diglucuronide -> D-glucuronate + Hesperetin 7-O-Glucuronide (Aglycone Of Hesperidin)  (cytosol)
   Genes: 656393.3.2407_56.peg

97. Hesperetin 7-O-Glucuronide (Aglycone Of Hesperidin) beta-glucuronidase
   H2O + Hesperetin 7-O-Glucuronide (Aglycone Of Hesperidin) -> D-glucuronate + Hesperetin  (cytosol)
   Genes: 656393.3.2407_56.peg

98. Hesperetin 3 7-Diglucuronide beta-glucuronidase
   H2O + Hesperetin 3,7-Diglucuronide -> D-glucuronate + Hesperetin 3-O-Glucuronide (Aglycone Of Hesperidin)  (cytosol)
   Genes: 656393.3.2407_56.peg

99. Hesperetin 3-O-Glucuronide (Aglycone Of Hesperidin) beta-glucuronidase
   H2O + Hesperetin 3-O-Glucuronide (Aglycone Of Hesperidin) -> D-glucuronate + Hesperetin  (cytosol)
   Genes: 656393.3.2407_56.peg

100. Hesperetin 3-O-Glucuronide 7-Sulfate beta-glucuronidase
   H2O + Hesperetin 3-O-Glucuronide 7-Sulfate -> D-glucuronate + H+ + Hesperetin 7-O-Sulfate  (cytosol)
   Genes: 656393.3.2407_56.peg

101. Hesperetin 7-O-Glucuronide 3-Sulfate beta-glucuronidase
   H2O + Hesperetin 7-O-Glucuronide 3-Sulfate -> D-glucuronate + H+ + Hesperetin 3-O-Sulfate  (cytosol)
   Genes: 656393.3.2407_56.peg

102. ibuprofen acyl glucuronide beta-glucuronidase
   H2O + ibuprofen acyl glucuronide -> D-glucuronate + H+ + ibuprofen-S  (cytosol)
   Genes: 656393.3.2407_56.peg

103. Indomethacin Glucuronide beta-glucuronidase
   H2O + Indomethacin Glucuronide -> D-glucuronate + H+ + Indomethacin  (cytosol)
   Genes: 656393.3.2407_56.peg

104. Indanyl Glucuronide M1 beta-glucuronidase
   H2O + Indanyl Glucuronide M1 -> D-glucuronate + H+ + Indinavir  (cytosol)
   Genes: 656393.3.2407_56.peg

105. 5-aminosalicylic acid acetylation
   Acetyl-CoA + Isoniazid <-> N-Acetylisoniazid + CoA  (cytosol)
   Genes: 656393.3.2215_48.peg

106. Isosorbide 5-Mononitrate 2-Beta-D-Glucuronide beta-glucuronidase
   H2O + Isosorbide 5-Mononitrate 2-Beta-D-Glucuronide -> D-glucuronate + Isosorbide 5-Mononitrate  (cytosol)
   Genes: 656393.3.2407_56.peg

107. Ketoprofen Glucuronide beta-glucuronidase
   H2O + Ketoprofen Glucuronide -> D-glucuronate + H+ + Ketoprofen (2-(3-Benzoylphenyl)Propionic Acid)  (cytosol)
   Genes: 656393.3.2407_56.peg

108. Losartan-N1-glucuronide beta-glucuronidase
   H2O + Losartan-N1-glucuronide -> D-glucuronate + H+ + Losartan  (cytosol)
   Genes: 656393.3.2407_56.peg

109. Losartan-M4 (glucuronide derivative) beta-glucuronidase
   H2O + Losartan-M4 (glucuronide derivative) -> D-glucuronate + H+ + Losartan-E3174/ losartan-M6  (cytosol)
   Genes: 656393.3.2407_56.peg

110. Losartan-N2-glucuronide / Losartan-M7 beta-glucuronidase
   H2O + Losartan-N2-glucuronide / Losartan-M7 -> D-glucuronate + H+ + Losartan  (cytosol)
   Genes: 656393.3.2407_56.peg

111. Midazolam-glucuronide beta-glucuronidase
   H2O + Midazolam-Glucuronide -> D-glucuronate + H+ + Midazolam  (cytosol)
   Genes: 656393.3.2407_56.peg

112. Midazolam Glucuronide beta-glucuronidase
   H2O + Midazolam Glucuronide -> D-glucuronate + Midazolam  (cytosol)
   Genes: 656393.3.2407_56.peg

113. Misonidazole Glucuronide beta-glucuronidase
   H2O + Misonidazole Glucuronide -> D-glucuronate + Misonidazole  (cytosol)
   Genes: 656393.3.2407_56.peg

114. Morphine 3-Glucuronide beta-glucuronidase
   H2O + Morphine 3-Glucuronide -> D-glucuronate + H+ + Morphine  (cytosol)
   Genes: 656393.3.2407_56.peg

115. Morphine 6-Glucuronide beta-glucuronidase
   H2O + Morphine 6-Glucuronide -> D-glucuronate + H+ + Morphine  (cytosol)
   Genes: 656393.3.2407_56.peg

116. Metronidazole Beta-D-Glucuronide beta-glucuronidase
   H2O + Metronidazole Beta-D-Glucuronide -> D-glucuronate + Metronidazole  (cytosol)
   Genes: 656393.3.2407_56.peg

117. Nisoldipine (M5) Glucuronide beta-glucuronidase
   H2O + Nisoldipine (M5) Glucuronide -> D-glucuronate + H+ + Nisoldipine (M5)  (cytosol)
   Genes: 656393.3.2407_56.peg

118. Norverapamil Glucuronide beta-glucuronidase
   H2O + H+ + Norverapamil Glucuronide -> D-glucuronate + Norverapamil  (cytosol)
   Genes: 656393.3.2407_56.peg

119. beta-glucuronidase reaction product export Norverapamil, periplasmatic
   Norverapamil [cytosol] -> Norverapamil [periplasm]

120. N-Hydroxylated Phenacetin Glucuronide beta-glucuronidase
   N-Hydroxylated Phenacetin Glucuronide + H2O -> N-Hydroxylated Phenacetin + D-glucuronate  (cytosol)
   Genes: 656393.3.2407_56.peg

121. O-Desmethylepigalantamine Glucuronide beta-glucuronidase
   H2O + O-Desmethylepigalantamine Glucuronide -> D-glucuronate + O-Desmethylepigalantamine  (cytosol)
   Genes: 656393.3.2407_56.peg

122. O-Desmethylgalantamine Glucuronide beta-glucuronidase
   H2O + O-Desmethylgalantamine Glucuronide -> D-glucuronate + O-Desmethylgalantamine  (cytosol)
   Genes: 656393.3.2407_56.peg

123. Etravarine Monohydroxylated Glucuronide (M7) beta-glucuronidase
   H2O + Etravarine Monohydroxylated Glucuronide (M7) -> D-glucuronate + H+ + Etravarine Monohydroxylated (M1, M2, M3)  (cytosol)
   Genes: 656393.3.2407_56.peg

124. Phenobarbital O-Glucuronide beta-glucuronidase
   H2O + Phenobarbital O-Glucuronide -> D-glucuronate + P-Hydroxyphenobarbital  (cytosol)
   Genes: 656393.3.2407_56.peg

125. 3-(3-Hydroxyphenyl)Propionate Glucuronide beta-glucuronidase
   H2O + 3-(3-Hydroxyphenyl)Propionate Glucuronide -> D-glucuronate + p-hydroxyphenylpropionic acid  (cytosol)
   Genes: 656393.3.2407_56.peg

126. Phenacetin Glucuronide beta-glucuronidase
   H2O + Phenacetin Glucuronide -> N-Hydroxylated Phenacetin + D-glucuronate  (cytosol)
   Genes: 656393.3.2407_56.peg

127. Probenecid Acyl Beta-D-Glucuronide beta-glucuronidase
   H2O + Probenecid Acyl Beta-D-Glucuronide -> D-glucuronate + H+ + Probenecid  (cytosol)
   Genes: 656393.3.2407_56.peg

128. Prontosil Glucuronide beta-glucuronidase
   H2O + Prontosil Glucuronide -> D-glucuronate + Prontosil  (cytosol)
   Genes: 656393.3.2407_56.peg

129. Propranolol Glucuronide beta-glucuronidase
   H2O + Propranolol Glucuronide -> D-glucuronate + Propranolol  (cytosol)
   Genes: 656393.3.2407_56.peg

130. Paroxetine Mii Glucuronide beta-glucuronidase
   H2O + Paroxetine Mii Glucuronide -> D-glucuronate + H+ + Paroxetine Mii  (cytosol)
   Genes: 656393.3.2407_56.peg

131. Paroxetine Mi Glucuronide beta-glucuronidase
   H2O + Paroxetine Mi Glucuronide -> D-glucuronate + H+ + Paroxetine Mi  (cytosol)
   Genes: 656393.3.2407_56.peg

132. pitavastatin-glucuronide beta-glucuronidase
   2 H2O + pitavastatin-glucuronide -> 2 D-glucuronate + 2 H+ + pitavastatin  (cytosol)
   Genes: 656393.3.2407_56.peg

133. pravastatin glucuronide beta-glucuronidase
   H2O + pravastatin glucuronide -> D-glucuronate + pravastatin  (cytosol)
   Genes: 656393.3.2407_56.peg

134. Lactam N-Glucuronide Of R406 beta-glucuronidase
   H2O + Lactam N-Glucuronide Of R406 -> D-glucuronate + H+ + R406  (cytosol)
   Genes: 656393.3.2407_56.peg

135. Glucuronide R529 beta-glucuronidase
   H2O + Glucuronide R529 -> D-glucuronate + H+ + R529  (cytosol)
   Genes: 656393.3.2407_56.peg

136. Regorafenib-glucuronide beta-glucuronidase
   H2O + regorafenib-N-ß-glucuronide -> D-glucuronate + H+ + Regorafenib  (cytosol)
   Genes: 656393.3.2407_56.peg

137. Repaglinide Acyl-Beta-D-Glucuronide beta-glucuronidase
   H2O + Repaglinide Acyl-Beta-D-Glucuronide -> D-glucuronate + H+ + Repaglinide  (cytosol)
   Genes: 656393.3.2407_56.peg

138. SKF 104557 Carbamyl Glucuronide beta-glucuronidase
   H2O + SKF 104557 Carbamyl Glucuronide -> CO2 + D-glucuronate + H+ + SKF 104557 (N-Despropyl Ropinirole)  (cytosol)
   Genes: 656393.3.2407_56.peg

139. SKF 96990 Glucuronide beta-glucuronidase
   H2O + SKF 96990 Glucuronide -> D-glucuronate + SKF 96990  (cytosol)
   Genes: 656393.3.2407_56.peg

140. SKF 89124 Glucuronide beta-glucuronidase
   H2O + SKF 89124 Glucuronide -> D-glucuronate + Hydroxy Ropinirole  (cytosol)
   Genes: 656393.3.2407_56.peg

141. rosuvastatin-glucuronide beta-glucuronidase
   2 H2O + rosuvastatin-glucuronide -> 2 D-glucuronate + 2 H+ + rosuvastatin  (cytosol)
   Genes: 656393.3.2407_56.peg

142. R-6-Hydroxywarfarin Glucuronate beta-glucuronidase
   R-6-Hydroxywarfarin Glucuronate + H2O -> R-6-Hydroxywarfarin + D-glucuronate + 2 H+  (cytosol)
   Genes: 656393.3.2407_56.peg

143. R-7-Hydroxy Warfarin Glucuronate beta-glucuronidase
   R-7-Hydroxy Warfarin Glucuronate + H2O -> R-7-Hydroxywarfarin + D-glucuronate + 2 H+  (cytosol)
   Genes: 656393.3.2407_56.peg

144. R-8-Hydroxywarfarin Glucuronate beta-glucuronidase
   R-8-Hydroxywarfarin Glucuronate + H2O -> R-8-Hydroxywarfarin + D-glucuronate + 2 H+  (cytosol)
   Genes: 656393.3.2407_56.peg

145. SCH 488128 beta-glucuronidase
   H2O + SCH 488128 -> Ezetimibe + D-glucuronate  (cytosol)
   Genes: 656393.3.2407_56.peg

146. SCH 57871 Glucuronide beta-glucuronidase
   H2O + SCH 57871 Glucuronide -> D-glucuronate + SCH 57871  (cytosol)
   Genes: 656393.3.2407_56.peg

147. Selenate reductase (2-demethylmenaquinone), periplasmatic
   2-Demethylmenaquinol 8 [cytosol] + selenate [periplasm] -> 2-Demethylmenaquinone 8 [cytosol] + H2O [periplasm] + selenite [periplasm]

148. Selenate reductase (Menaquinol), periplasmatic
   Menaquinol 8 [cytosol] + selenate [periplasm] -> H2O [periplasm] + Menaquinone 8 [cytosol] + selenite [periplasm]

149. Nw 1689 Acyl Glucuronide beta-glucuronidase
   H2O + Nw 1689 Acyl Glucuronide -> D-glucuronate + H+ + Nw 1689 (N-Dealkylated Safinamide)  (cytosol)
   Genes: 656393.3.2407_56.peg

150. Sulfathiazole Glucuronide beta-glucuronidase
   H2O + Sulfathiazole Glucuronide -> D-glucuronate + Sulfathiazole  (cytosol)
   Genes: 656393.3.2407_56.peg

151. simvastatin-acyl-glucuronide beta-glucuronidase
   H2O + simvastatin-acyl-glucuronide -> D-glucuronate + H+ + simvastatin dihydroxy acid form  (cytosol)
   Genes: 656393.3.2407_56.peg

152. 2-Sulfamoylacetylphenol Glucuronide beta-glucuronidase
   H2O + 2-Sulfamoylacetylphenol Glucuronide -> D-glucuronate + H+ + 2-Sulfamoylacetylphenol  (cytosol)
   Genes: 656393.3.2407_56.peg

153. SN38 glucuronide beta-glucuronidase
   H2O + SN38 glucuronide -> D-glucuronate + H+ + SN-38  (cytosol)
   Genes: 656393.3.2407_56.peg

154. Sulfinpyrazone Glucuronide beta-glucuronidase
   H2O + Sulfinpyrazone Glucuronide -> D-glucuronate + Sulfinpyrazone  (cytosol)
   Genes: 656393.3.2407_56.peg

155. Sulfinpyrazone Sulfone Glucuronide beta-glucuronidase
   H2O + Sulfinpyrazone Sulfone Glucuronide -> D-glucuronate + Sulfinpyrazone Sulfone  (cytosol)
   Genes: 656393.3.2407_56.peg

156. Sitagliptin M3 (Ether Glucuronide Conjugate Of A Hydroxylated Derivative) beta-glucuronidase
   H2O + Sitagliptin M3 (Ether Glucuronide Conjugate Of A Hydroxylated Derivative) -> D-glucuronate + Sitagliptin  (cytosol)
   Genes: 656393.3.2407_56.peg

157. Sitagliptin M4 (N-Carbomyl Glucuronide Conjugate) beta-glucuronidase
   H2O + H+ + Sitagliptin M4 (N-Carbomyl Glucuronide Conjugate) -> CO2 + D-glucuronate + Sitagliptin  (cytosol)
   Genes: 656393.3.2407_56.peg

158. S-4-Hydroxywarfarin Glucuronate beta-glucuronidase
   S-4-Hydroxywarfarin Glucuronate + H2O -> S-4-Hydroxywarfarin + D-glucuronate + 2 H+  (cytosol)
   Genes: 656393.3.2407_56.peg

159. S-6-Hydroxywarfarin Glucuronate beta-glucuronidase
   S-6-Hydroxywarfarin Glucuronate + H2O -> S-6-Hydroxywarfarin + D-glucuronate + 2 H+  (cytosol)
   Genes: 656393.3.2407_56.peg

160. N-(2-Methyl-3-Chlorophenyl)-Anthranilic Acid beta-glucuronidase
   H2O + N-(2-Methyl-3-Chlorophenyl)-Anthranilic Acid -> D-glucuronate + H+ + Tolfenamic Acid  (cytosol)
   Genes: 656393.3.2407_56.peg

161. Troglitazone Glucuronide beta-glucuronidase
   H2O + Troglitazone Glucuronide -> D-glucuronate + Troglitazone  (cytosol)
   Genes: 656393.3.2407_56.peg

162. NAD(P) transhydrogenase, periplasmatic, EC 1.6.1.1
   2 H+ [periplasm] + NADH [cytosol] + NADP+ [cytosol] -> 2 H+ [cytosol] + NAD+ [cytosol] + NADPH [cytosol]

163. N-(2-Hydroxymethyl-3-Chlorophenyl)-Anthranilic Acid beta-glucuronidase
   H2O + N-(2-Hydroxymethyl-3-Chlorophenyl)-Anthranilic Acid -> D-glucuronate + H+ + Tolfenamic Acid 2  (cytosol)
   Genes: 656393.3.2407_56.peg

164. N-(2-Hydroxymethyl-3-Chloro-4-Hydroxyphenyl)-Anthranilic Acid beta-glucuronidase
   H2O + N-(2-Hydroxymethyl-3-Chloro-4-Hydroxyphenyl)-Anthranilic Acid -> D-glucuronate + H+ + Tolfenamic Acid 2A  (cytosol)
   Genes: 656393.3.2407_56.peg

165. N-(2-Formyl-3-Chlorophenyl) Anthranilic Acid beta-glucuronidase
   H2O + N-(2-Formyl-3-Chlorophenyl) Anthranilic Acid -> D-glucuronate + H+ + Tolfenamic Acid 3  (cytosol)
   Genes: 656393.3.2407_56.peg

166. Tolfenamic Acid M4A beta-glucuronidase
   H2O + Tolfenamic Acid M4A -> D-glucuronate + H+ + Tolfenamic Acid 1A  (cytosol)
   Genes: 656393.3.2407_56.peg

167. N-(2-Methyl-3- Chloro-4-Hydroxyphenyl)-Anthranilic Acid beta-glucuronidase
   H2O + N-(2-Methyl-3- Chloro-4-Hydroxyphenyl)-Anthranilic Acid -> D-glucuronate + H+ + Tolfenamic Acid 1A  (cytosol)
   Genes: 656393.3.2407_56.peg

168. Tolfenamic Acid M5A beta-glucuronidase
   H2O + Tolfenamic Acid M5A -> D-glucuronate + Tolfenamic Acid 1B  (cytosol)
   Genes: 656393.3.2407_56.peg

169. Tolfenamic Acid M5B beta-glucuronidase
   H2O + Tolfenamic Acid M5B -> D-glucuronate + N-(2-Methyl-3-Chloro-5-Hydroxyphenyl)-Anthranilic Acid  (cytosol)
   Genes: 656393.3.2407_56.peg

170. N-(2-Methyl-3-Chloro-5-Hydroxyphenyl)-Anthranilic Acid beta-glucuronidase
   H2O + N-(2-Methyl-3-Chloro-5-Hydroxyphenyl)-Anthranilic Acid -> D-glucuronate + H+ + Tolfenamic Acid 1B  (cytosol)
   Genes: 656393.3.2407_56.peg

171. N-(2-Carboxy-3-Chlorophenyl)-Anthranilic Acid beta-glucuronidase
   H2O + N-(2-Carboxy-3-Chlorophenyl)-Anthranilic Acid -> D-glucuronate + H+ + Tolfenamic Acid 4  (cytosol)
   Genes: 656393.3.2407_56.peg

172. N-(2-Methyl-3-Chloro-4-Metoxyphenyl)-Anthranilic Acid beta-glucuronidase
   H2O + N-(2-Methyl-3-Chloro-4-Metoxyphenyl)-Anthranilic Acid -> D-glucuronate + H+ + Tolfenamic Acid 1X  (cytosol)
   Genes: 656393.3.2407_56.peg

173. Telmisartan Glucuronide beta-glucuronidase
   H2O + Telmisartan Glucuronide -> D-glucuronate + H+ + Telmisartan  (cytosol)
   Genes: 656393.3.2407_56.peg

174. Tolcapone N-Acetyl Amino Glucuronide beta-glucuronidase
   H2O + Tolcapone N-Acetyl Amino Glucuronide -> D-glucuronate + Tolcapone N-Acetyl Amino Metabolite  (cytosol)
   Genes: 656393.3.2407_56.peg

175. Tolcapone Amine Glucuronide beta-glucuronidase
   H2O + Tolcapone Amine Glucuronide -> D-glucuronate + Tolcapone Amine Derivative  (cytosol)
   Genes: 656393.3.2407_56.peg

176. Tolcapone 3-Beta-D-Glucuronide beta-glucuronidase
   H2O + Tolcapone 3-Beta-D-Glucuronide -> D-glucuronate + Tolcapone  (cytosol)
   Genes: 656393.3.2407_56.peg

177. Tempol 1-O-Glucuronide And 4-O-Glucoside beta-glucuronidase
   H2O + Tempol 1-O-Glucuronide And 4-O-Glucoside -> D-glucuronate + H+ + Tempol 4-O-Glucoside  (cytosol)
   Genes: 656393.3.2407_56.peg

178. Tempol 4-O-Glucuronide beta-glucuronidase
   H2O + Tempol 4-O-Glucuronide -> D-glucuronate + H+ + Tempol Hydroxylamine  (cytosol)
   Genes: 656393.3.2407_56.peg

179. thiomethyl-sulphoxide-acetaminophen-glucuronide beta-glucuronidase
   H2O + thiomethyl-sulphoxide-acetaminophen-glucuronide -> D-glucuronate + thiomethyl-sulphoxide-conjugate-acetaminophen  (cytosol)
   Genes: 656393.3.2407_56.peg

180. Eltrombopag M3 (Glucuronide Conjugate) beta-glucuronidase
   2 S-Adenosyl-L-homocysteine + Eltrombopag M3 (Glucuronide Conjugate) + 4 H+ + 2 NADH -> 2 S-Adenosyl-L-methionine + D-glucuronate + 2 NAD+ + Sb-611855 (Intermediate Of M3)  (cytosol)
   Genes: 656393.3.2407_56.peg

181. glucuronide-conjugate of 3-methoxy-acetaminophen beta-glucuronidase
   S-Adenosyl-L-methionine + glucuronide-conjugate of 3-methoxy-acetaminophen + H2O -> 3-methoxy-acetaminophen + S-Adenosyl-L-homocysteine + D-glucuronate + H+  (cytosol)
   Genes: 656393.3.2407_56.peg

Subsystem: Drug metabolism